Valine, leucine, and isoleucine metabolism in Staphylococcus epidermidis NIHLM095
Subsystem of AGORA2 Staphylococcus epidermidis NIHLM095, a genome-scale metabolic model of Staphylococcus epidermidis NIHLM095, version 2.01. It holds 37 reactions and 32 genes.

1. (S)-2-methylbutanoyl-CoA:enzyme N6-(dihydrolipoyl)lysine S-(2-methylbutanoyl)transferase (2MEBCOADH), EC 2.3.1.168
   2-methylbutanoyl-CoA(4-) + dihydrolipoamide <=> S-(2-Methylbutanoyl)-dihydrolipoamide + CoA  (cytosol)
   Genes: HMPREF9995_RS03920
   MetaNetX MNXR80058

2. 3-methylbutanoyl-CoA:enzyme N6-(dihydrolipoyl)lysine (3MEBCOADH), EC 2.3.1.168
   dihydrolipoamide + Isovaleryl-CoA <=> S-(2-Methylbutanoyl)-dihydrolipoamide + CoA  (cytosol)
   Genes: HMPREF9995_RS03920
   MetaNetX MNXR80105

3. LPAMMBT2, EC 1.2.4.4
   2-Methyl-1-hydroxybutyl-TPP + lipoamide <=> S-(2-Methylbutanoyl)-dihydrolipoamide + Thiamine diphosphate  (cytosol)
   Genes: HMPREF9995_RS03910 and HMPREF9995_RS03915
   MetaNetX MNXR80309

4. Branched-chain alpha-keto acid dehydrogenase, E1 component, beta subunit (EC 1.2.4.4) (3MOBDC2)
   3-methyl-2-oxobutanoate + H+ + Thiamine diphosphate => 2-Methyl-1-hydroxypropyl-TPP + CO2  (cytosol)
   Genes: HMPREF9995_RS03915 and HMPREF9995_RS03910
   MetaNetX MNXR75110

5. LPAMMPT, EC 1.2.4.4
   2-Methyl-1-hydroxypropyl-TPP + lipoamide <=> S-(2-Methylpropanoyl)-dihydrolipoamide + Thiamine diphosphate  (cytosol)
   Genes: HMPREF9995_RS03910 and HMPREF9995_RS03915
   MetaNetX MNXR80306

6. 2-methylpropanoyl-coa[c]:enzyme N6-(dihydrolipoyl)lysine (DHLCOALT), EC 2.3.1.168
   dihydrolipoamide + isobutyryl-CoA(4-) <=> S-(2-Methylpropanoyl)-dihydrolipoamide + CoA  (cytosol)
   Genes: HMPREF9995_RS03920
   MetaNetX MNXR79575

7. 3 methyl 2 oxopentanoate decarboxylase (3MOPDC2), EC 1.2.4.4
   3-methyl-2-oxopentanoate + H+ + Thiamine diphosphate => 2-Methyl-1-hydroxybutyl-TPP + CO2  (cytosol)
   Genes: HMPREF9995_RS03910 and HMPREF9995_RS03915
   MetaNetX MNXR80308

8. 4-methyl-2-oxopentanoate decarboxylase (4MOPDC2), EC 1.2.4.4
   4-methyl-2-oxopentanoate + H+ + Thiamine diphosphate => 3-Methyl-1-hydroxybutyl-TPP + CO2  (cytosol)
   Genes: HMPREF9995_RS03915 and HMPREF9995_RS03910
   MetaNetX MNXR75112

9. LPAMMBT, EC 1.2.4.4
   3-Methyl-1-hydroxybutyl-TPP + lipoamide <=> S-(3-Methylbutanoyl)-dihydrolipoamide + Thiamine diphosphate  (cytosol)
   Genes: HMPREF9995_RS03910 and HMPREF9995_RS03915
   MetaNetX MNXR80307

10. (S)-2-Aceto-2-hydroxybutanoate pyruvate-lyase (carboxylating) (ACHBPL), EC 2.2.1.6
   2-Oxobutanoate + Hydroxy ethyl Thiamin diphosphate <=> (S)-2-Aceto-2-hydroxybutanoate + Thiamine diphosphate  (cytosol)
   Genes: 979199.3.1825_7.peg or 979199.3.1826_6.peg
   MetaNetX MNXR79679

11. (S)-2-Aceto-2-hydroxybutanoate isomerase (2AHBUTI), EC 1.1.1.86, 5.4.99.3
   (S)-2-Aceto-2-hydroxybutanoate <=> (R)-3-Hydroxy-3-methyl-2-oxopentanoate  (cytosol)
   Genes: (ilvC or HMPREF9995_RS08985) or (ilvC or HMPREF9995_RS08985)
   MetaNetX MNXR76597

12. (R)-2,3-Dihydroxy-3-methylpentanoate:NADP+ oxidoreductase (23DHMPO), EC 1.1.1.86
   (R)-2,3-Dihydroxy-3-methylpentanoate + NADP+ <=> (R)-3-Hydroxy-3-methyl-2-oxopentanoate + H+ + NADPH  (cytosol)
   Genes: (ilvC or HMPREF9995_RS08985) or (HMPREF9995_RS08985 or ilvC)
   MetaNetX MNXR83171

13. ketol-acid reductoisomerase (2-Acetolactate) (KARA2), EC 1.1.1.86
   (S)-2-Aceto-2-hydroxybutanoate + H+ + NADPH <=> (R)-2,3-Dihydroxy-3-methylpentanoate + NADP+  (cytosol)
   Genes: 979199.3.1824.peg

14. Dihydroxy-acid dehydratase (2,3-dihydroxy-3-methylpentanoate) (DHAD2), EC 4.2.1.9
   (R)-2,3-Dihydroxy-3-methylpentanoate => 3-methyl-2-oxopentanoate + H2O  (cytosol)
   Genes: 979199.3.1827.peg
   MetaNetX MNXR79704

15. Isoleucine Transaminase (ILETA), EC 2.6.1.42
   2-Oxoglutarate + L-isoleucine <=> 3-methyl-2-oxopentanoate + L-glutamate  (cytosol)
   Genes: 979199.3.2104_18.peg
   Rhea 24804; KEGG R02199; MetaNetX MNXR96228

16. Leucine Transaminase (LEUTA), EC 2.6.1.42, 2.6.1.6, 2.6.1.67
   2-Oxoglutarate + L-leucine <=> 4-methyl-2-oxopentanoate + L-glutamate  (cytosol)
   Genes: 979199.3.2104_18.peg
   Rhea 18324; KEGG R01090; MetaNetX MNXR96229

17. Valine Transaminase (VALTA), EC 2.6.1.42, 2.6.1.6
   2-Oxoglutarate + L-valine <=> 3-methyl-2-oxobutanoate + L-glutamate  (cytosol)
   Genes: 979199.3.2104_18.peg
   KEGG R01214; MetaNetX MNXR96230

18. 3-methyl-2-oxobutanoate synthase (3MOBS), EC 2.3.3.13, 4.1.3.12
   3-Carboxy-3-hydroxy-4-methylpentanoate + CoA + H+ <=> 3-methyl-2-oxobutanoate + Acetyl-CoA + H2O  (cytosol)
   Genes: 979199.3.1823.peg
   MetaNetX MNXR3135

19. pyruvatethiamin diphosphate acetaldehydetransferase (ACLS_a), EC 2.2.1.6
   H+ + Pyruvate + Thiamine diphosphate => CO2 + Hydroxy ethyl Thiamin diphosphate  (cytosol)
   Genes: (HMPREF9995_RS08990 and HMPREF9995_RS08995) or HMPREF9995_RS06365 or (HMPREF9995_RS06645 and HMPREF9995_RS06640) or (WP_002493822.1 or EQW00_RS04440)
   MetaNetX MNXR73600

20. 2-Acetolactate pyruvate-lyase (carboxylating) (ACLS_b), EC 2.2.1.6
   (S)-2-Acetolactate + Thiamine diphosphate <=> Hydroxy ethyl Thiamin diphosphate + Pyruvate  (cytosol)
   Genes: 979199.3.1825_7.peg or 979199.3.1826_6.peg
   MetaNetX MNXR70454

21. acetolactate synthase (ACLS), EC 2.2.1.6
   H+ + 2 Pyruvate => (S)-2-Acetolactate + CO2  (cytosol)
   Genes: EQW00_RS04440 or WP_002493822.1
   MetaNetX MNXR68259

22. (S)-2-Acetolactate isomerase (ALACI), EC 5.4.99.3, 1.1.1.86
   (S)-2-Acetolactate <=> 2-Oxo-3-hydroxyisovalerate  (cytosol)
   Genes: 979199.3.1824.peg
   MetaNetX MNXR74397

23. ketol-acid reductoisomerase (2,3-dihydroxy-3-methylbutanoate) (KARA3), EC 1.1.1.86
   (R)-2,3-Dihydroxy-3-methylbutanoate + NADP+ <=> 2-Oxo-3-hydroxyisovalerate + H+ + NADPH  (cytosol)
   Genes: 979199.3.1824.peg
   MetaNetX MNXR74267

24. ketol-acid reductoisomerase (2,3-dihydroxy-3-methylbutanoate) (KARA1), EC 1.1.1.86
   (R)-2,3-Dihydroxy-3-methylbutanoate + NADP+ <=> (S)-2-Acetolactate + H+ + NADPH  (cytosol)
   Genes: 979199.3.1824.peg
   MetaNetX MNXR69294

25. Lipoamide synthase (LPAMS), EC 1.2.4.1
   S-Acetyldihydrolipoamide + Thiamine diphosphate => Hydroxy ethyl Thiamin diphosphate + lipoamide  (cytosol)
   Genes: HMPREF9995_RS06640 and HMPREF9995_RS06645
   MetaNetX MNXR79609

26. (S)-2-methylbutanoyl-CoA:oxygen 2,3-oxidoreductase (ACOAD20), EC 1.3.8.1
   2 2-methylbutanoyl-CoA(4-) + O2 => 2 2-methylcrotonoyl-CoA(4-) + 2 H2O  (cytosol)
   Genes: HMPREF9995_RS09650
   MetaNetX MNXR79601

27. acyl-CoA dehydrogenase (Isobutiryl-CoA) (ACOADH2), EC 1.3.8.1
   2 isobutyryl-CoA(4-) + O2 => 2 2-Methylprop-2-enoyl-CoA + 2 H2O  (cytosol)
   Genes: HMPREF9995_RS09650
   MetaNetX MNXR428

28. (2S)-alpha-Leucine 2,3-aminomutase (ALAM)
   L-leucine <=> (3R)-beta-Leucine  (cytosol)
   Genes: HMPREF9995_RS01435 or WP_002493349.1

29. dihydroxy-acid dehydratase (2,3-dihydroxy-3-methylbutanoate) (DHAD1), EC 4.2.1.9
   (R)-2,3-Dihydroxy-3-methylbutanoate => 3-methyl-2-oxobutanoate + H2O  (cytosol)
   Genes: 979199.3.1827.peg
   MetaNetX MNXR68691

30. 3 hydroxyisobutyrate dehydrogenase (HIBD), EC 1.1.1.31
   3-hydroxy-2-methylpropanoate + NAD+ => 2-methyl-3-oxopropanoate + H+ + NADH  (cytosol)
   Genes: WP_002477110.1 or HMPREF9995_RS08580 or HMPREF9995_RS01100
   MetaNetX MNXR2960

31. (2R,3S)-3-methylmalate:NAD+ oxidoreductase (IPMD2)
   D-erythro-3-Methylmalate + NAD+ => 2-Oxobutanoate + CO2 + NADH  (cytosol)
   Genes: 979199.3.1822.peg

32. 3-isopropylmalate dehydrogenase (EC 1.1.1.85) (IPMDr)
   3-Carboxy-2-hydroxy-4-methylpentanoate + NAD+ <=> 3-Carboxy-4-methyl-2-oxopentanoate + H+ + NADH  (cytosol)
   Genes: 979199.3.1822.peg
   MetaNetX MNXR3132

33. 2-Oxo-4-methyl-3-carboxypentanoate decarboxylation (OMCDC), EC 1.1.1.85
   3-Carboxy-4-methyl-2-oxopentanoate + H+ => 4-methyl-2-oxopentanoate + CO2  (cytosol)
   MetaNetX MNXR3962

34. 3-isopropylmalate dehydratase (IPPMIa), EC 4.2.1.33
   3-Carboxy-2-hydroxy-4-methylpentanoate <=> 2-Isopropylmaleate + H2O  (cytosol)
   Genes: 979199.3.1819_16.peg or 979199.3.1820_15.peg or 979199.3.1821_15.peg
   MetaNetX MNXR3134

35. 2-isopropylmalate hydratase (IPPMIb), EC 4.2.1.33
   2-Isopropylmaleate + H2O <=> 3-Carboxy-3-hydroxy-4-methylpentanoate  (cytosol)
   Genes: 979199.3.1819_16.peg or 979199.3.1820_15.peg or 979199.3.1821_15.peg
   MetaNetX MNXR3133

36. 2-Methylacetyl-CoA thiolase (MACCOAT), EC 2.3.1.16
   2-methylacetoacetyl-CoA(4-) + CoA => Acetyl-CoA + Propanoyl-CoA  (cytosol)
   Genes: HMPREF9995_RS10470 or HMPREF9995_RS06755
   MetaNetX MNXR342

37. L-Valine carboxy-lyase (VALCL)
   H+ + L-valine <=> CO2 + Isobutylamine  (cytosol)
   Genes: WP_002494266.1 or HMPREF9995_RS11345

Genes: ilvC, HMPREF9995_RS08985, HMPREF9995_RS03920, HMPREF9995_RS03915, HMPREF9995_RS03910, 979199.3.1823.peg, 979199.3.1825_7.peg, 979199.3.1826_6.peg, EQW00_RS04440, WP_002493822.1, HMPREF9995_RS08990, HMPREF9995_RS08995, HMPREF9995_RS06365, HMPREF9995_RS06645, HMPREF9995_RS06640, HMPREF9995_RS09650, 979199.3.1824.peg, HMPREF9995_RS01435, WP_002493349.1, 979199.3.1827.peg, WP_002477110.1, HMPREF9995_RS08580, HMPREF9995_RS01100, 979199.3.2104_18.peg, 979199.3.1822.peg, 979199.3.1819_16.peg, 979199.3.1820_15.peg, 979199.3.1821_15.peg, HMPREF9995_RS10470, HMPREF9995_RS06755, WP_002494266.1, HMPREF9995_RS11345